A KEGG organism pathway
Organism: Brevundimonas sp. M20 (Prokaryotes > Bacteria > Alphaproteobacteria > Brevundimonas)
The steps and any description are KEGG's general ones. This genome's genes are matched to them by orthology.
Only part of this genome's gene assignments is listed here.

[Reactions]
  Sulfate => Adenylyl sulfate. ATP + Sulfate <=> Diphosphate + Adenylyl sulfate (R00529, EC 2.7.7.4). Catalysed by bifunctional enzyme CysN/CysC: cysC (FKQ52_05210); sulfate adenylyltransferase subunit 2: cysD (FKQ52_05215).
  Adenylyl sulfate => 3'-Phosphoadenylyl sulfate. ATP + Adenylyl sulfate <=> ADP + 3'-Phosphoadenylyl sulfate (R00509, EC 2.7.1.25). Catalysed by bifunctional enzyme CysN/CysC: cysC.
  Hydrogen sulfide => L-Cysteine. O-Acetyl-L-serine + Hydrogen sulfide <=> L-Cysteine + Acetate (R00897, EC 2.5.1.47). Catalysed by cysteine synthase: cysK (FKQ52_03920).

This pathway is Sulfur cycle - Brevundimonas sp. M20.
KEGG pathway breu01320
Class: Pathway map

[Modules complete in this genome]
  Cysteine biosynthesis, serine => cysteine (M00021)
